One subsystem of GCF_001421705 (apachecolab/GEM-Generation-Pipeline), a genome-scale metabolic model of an organism or community that the file does not name: 42 reactions and 31 genes.
The model file names no subsystems; reactions are grouped by the subsystem or pathway that their identifiers have in BiGG, VMH, KEGG or MetaCyc, so a group may be only a fragment of its pathway.

reaction | equation | compartment | EC | gene rule | PMID
3-hydroxyacyl-[acyl-carrier-protein] dehydratase (n-C8:0) | (R)-3-Hydroxyoctanoyl-[acyl-carrier protein] -> H2O + Trans-Oct-2-enoyl-[acyl-carrier protein] | cytosol | 2.3.1.-, 2.3.1.85, 2.3.1.86, 4.2.1.58, 4.2.1.59, 4.2.1.61 | WP_055842830.1 | -
Enoyl-[acyl-carrier-protein] reductase (NADH) (n-C8:0) | H+ + Nicotinamide adenine dinucleotide - reduced + Trans-Oct-2-enoyl-[acyl-carrier protein] -> Nicotinamide adenine dinucleotide + Octanoyl-ACP (n-C8:0ACP) | cytosol | 2.3.1.- | WP_055838602.1 | -
Fatty-acyl-ACP hydrolase | H2O + Octanoyl-ACP (n-C8:0ACP) -> Acyl carrier protein + H+ + Octanoate (n-C8:0) | cytosol | 3.1.2.21 | - | -
Acyl-[acyl-carrier-protein] synthetase  (n-C14:1) | Acyl carrier protein + ATP + Tetradecenoate (n-C14:1) -> AMP + Diphosphate + Cis-tetradec-7-enoyl-[acyl-carrier protein] (n-C14:1) | cytosol | 6.2.1.20 | WP_003058049.1 | -
Acyl-[acyl-carrier-protein] synthetase  (n-C16:1) | Acyl carrier protein + ATP + Hexadecenoate (n-C16:1) -> AMP + Cis-hexadec-9-enoyl-[acyl-carrier protein] (n-C16:1) + Diphosphate | cytosol | - | WP_003058049.1 | -
Acyl-[acyl-carrier-protein] synthetase  (n-C12:0) | Acyl carrier protein + ATP + Dodecanoate (n-C12:0) -> AMP + Dodecanoyl-ACP (n-C12:0ACP) + Diphosphate | cytosol | 6.2.1. | WP_003058049.1 | -
Acyl-[acyl-carrier-protein] synthetase  (n-C8:0) | Acyl carrier protein + ATP + Octanoate (n-C8:0) -> AMP + Octanoyl-ACP (n-C8:0ACP) + Diphosphate | cytosol | 6.2.1. | WP_003058049.1 | -
Enoyl-[acyl-carrier-protein] reductase (NADPH) (n-C8:0) | H+ + Nicotinamide adenine dinucleotide phosphate - reduced + Trans-Oct-2-enoyl-[acyl-carrier protein] -> Nicotinamide adenine dinucleotide phosphate + Octanoyl-ACP (n-C8:0ACP) | cytosol | 2.3.1.86 | WP_055838602.1 | -
D-alanine-D-alanine ligase (reversible) | 2 D-Alanine + ATP <-> ADP + D-Alanyl-D-alanine + H+ + Phosphate | cytosol | 6.3.2.4 | WP_055841362.1 | -
UDP-N-acetylmuramoyl-L-alanyl-D-glutamyl-meso-2,6-diaminopimeloyl-D-alanyl-D-alanine synthetase | D-Alanyl-D-alanine + ATP + UDP-N-acetylmuramoyl-L-alanyl-D-gamma-glutamyl-meso-2,6-diaminopimelate -> ADP + H+ + Phosphate + UDP-N-acetylmuramoyl-L-alanyl-D-glutamyl-meso-2,6-diaminopimeloyl-D-alanyl-D-alanine | cytosol | 6.3.2.10 | WP_055841368.1 | -
Phospho-N-acetylmuramoyl-pentapeptide-transferase (meso-2,6-diaminopimelate) | Undecaprenyl phosphate + UDP-N-acetylmuramoyl-L-alanyl-D-glutamyl-meso-2,6-diaminopimeloyl-D-alanyl-D-alanine -> Undecaprenyl-diphospho-N-acetylmuramoyl-L-alanyl-D-glutamyl-meso-2,6-diaminopimeloyl-D-alanyl-D-alanine + UMP | cytosol | 2.7.8.13 | WP_055840553.1 | -
UDP-N-acetylglucosamine-N-acetylmuramyl-(pentapeptide)pyrophosphoryl-undecaprenol N-acetylglucosamine transferase | UDP-N-acetyl-D-glucosamine + Undecaprenyl-diphospho-N-acetylmuramoyl-L-alanyl-D-glutamyl-meso-2,6-diaminopimeloyl-D-alanyl-D-alanine -> H+ + Undecaprenyl-diphospho-N-acetylmuramoyl-(N-acetylglucosamine)-L-ala-D-glu-meso-2,6-diaminopimeloyl-D-ala-D-ala + UDP | cytosol | 2.4.1.227 | WP_055840550.1 | -
Ethanolamine ammonia-lyase | Ethanolamine -> Acetaldehyde + Ammonium | cytosol | 4.3.1.7 | WP_055833659.1 or (WP_055833655.1 and WP_055833659.1) | -
Fatty-acid-CoA ligase (decanoate transport via vectoral Co-A coupling) | ATP [cytosol] + Coenzyme A [cytosol] + Decanoate (n-C10:0) [periplasm] + H+ [periplasm] -> AMP [cytosol] + Decanoyl-CoA (n-C10:0CoA) [cytosol] + H+ [cytosol] + Diphosphate [cytosol] | several | - | WP_055835309.1 or WP_055836602.1 or WP_055843256.1 | -
Fatty-acid-CoA ligase (dodecanoate transport via vectoral Co-A coupling) | ATP [cytosol] + Coenzyme A [cytosol] + Dodecanoate (n-C12:0) [periplasm] + H+ [periplasm] -> AMP [cytosol] + Dodecanoyl-CoA (n-C12:0CoA) [cytosol] + H+ [cytosol] + Diphosphate [cytosol] | several | - | WP_055835309.1 or WP_055836602.1 or WP_055843256.1 | -
Fatty-acid-CoA ligase (tetradecanoate transport via vectoral Co-A coupling) | ATP [cytosol] + Coenzyme A [cytosol] + H+ [periplasm] + Tetradecanoate (n-C14:0) [periplasm] -> AMP [cytosol] + H+ [cytosol] + Diphosphate [cytosol] + Tetradecanoyl-CoA (n-C14:0CoA) [cytosol] | several | - | WP_055835309.1 or WP_055836602.1 or WP_055843256.1 | -
Fatty-acid-CoA thioesterase (tetradecanoate) | H2O + Tetradecanoyl-CoA (n-C14:0CoA) -> Coenzyme A + H+ + Tetradecanoate (n-C14:0) | cytosol | 3.1.2.2 | WP_055836695.1 | -
Fatty-acid-CoA ligase (tetradecenoate transport via vectoral Co-A coupling) | ATP [cytosol] + Coenzyme A [cytosol] + H+ [periplasm] + Tetradecenoate (n-C14:1) [periplasm] -> AMP [cytosol] + H+ [cytosol] + Diphosphate [cytosol] + Tetradecenoyl-CoA (n-C14:1CoA) [cytosol] | several | - | WP_055835309.1 or WP_055836602.1 or WP_055843256.1 | -
Fatty-acid-CoA ligase (hexadecanoate transport via vectoral Co-A coupling) | ATP [cytosol] + Coenzyme A [cytosol] + H+ [periplasm] + Hexadecanoate (n-C16:0) [periplasm] -> AMP [cytosol] + H+ [cytosol] + Palmitoyl-CoA (n-C16:0CoA) [cytosol] + Diphosphate [cytosol] | several | - | WP_055835309.1 or WP_055836602.1 or WP_055843256.1 | -
Fatty-acid-CoA thioesterase (hexadecanoate) | H2O + Palmitoyl-CoA (n-C16:0CoA) -> Coenzyme A + H+ + Hexadecanoate (n-C16:0) | cytosol | 3.1.2.2, 3.1.2.22 | WP_055836695.1 | -
Fatty-acid-CoA ligase (hexadecenoate transport via vectoral Co-A coupling) | ATP [cytosol] + Coenzyme A [cytosol] + H+ [periplasm] + Hexadecenoate (n-C16:1) [periplasm] -> AMP [cytosol] + H+ [cytosol] + Hexadecenoyl-CoA (n-C16:1CoA) [cytosol] + Diphosphate [cytosol] | several | - | WP_055835309.1 or WP_055836602.1 or WP_055843256.1 | -
Fatty-acid-CoA thioesterase (hexadecenoate) | H2O + Hexadecenoyl-CoA (n-C16:1CoA) -> Coenzyme A + H+ + Hexadecenoate (n-C16:1) | cytosol | - | WP_055836695.1 | -
Fatty-acid-CoA ligase (octadecanoate transport via vectoral Co-A coupling) | ATP [cytosol] + Coenzyme A [cytosol] + H+ [periplasm] + Octadecanoate (n-C18:0) [periplasm] -> AMP [cytosol] + H+ [cytosol] + Diphosphate [cytosol] + Stearoyl-CoA (n-C18:0CoA) [cytosol] | several | - | WP_055835309.1 or WP_055836602.1 or WP_055843256.1 | -
Fatty-acid-CoA ligase (octadecenoate transport via vectoral Co-A coupling) | ATP [cytosol] + Coenzyme A [cytosol] + H+ [periplasm] + Octadecenoate (n-C18:1) [periplasm] -> AMP [cytosol] + H+ [cytosol] + Octadecenoyl-CoA (n-C18:1CoA) [cytosol] + Diphosphate [cytosol] | several | - | WP_055835309.1 or WP_055836602.1 or WP_055843256.1 | -
Fatty-acid-CoA ligase (hexanoate transport via vectoral Co-A coupling) | ATP [cytosol] + Coenzyme A [cytosol] + H+ [periplasm] + Hexanoate (n-C6:0) [periplasm] -> AMP [cytosol] + H+ [cytosol] + Hexanoyl-CoA (n-C6:0CoA) [cytosol] + Diphosphate [cytosol] | several | - | WP_055835309.1 or WP_055836602.1 or WP_055843256.1 | -
Fatty-acid-CoA thioesterase (hexanoate) | H2O + Hexanoyl-CoA (n-C6:0CoA) -> Coenzyme A + H+ + Hexanoate (n-C6:0) | cytosol | - | - | -
Fatty-acid-CoA ligase (octanoate transport via vectoral Co-A coupling) | ATP [cytosol] + Coenzyme A [cytosol] + H+ [periplasm] + Octanoate (n-C8:0) [periplasm] -> AMP [cytosol] + H+ [cytosol] + Octanoyl-CoA (n-C8:0CoA) [cytosol] + Diphosphate [cytosol] | several | - | WP_055835309.1 or WP_055836602.1 or WP_055843256.1 | -
Glucosamine-1-phosphate N-acetyltransferase | Acetyl-CoA + D-Glucosamine 1-phosphate -> N-Acetyl-D-glucosamine 1-phosphate + Coenzyme A + H+ | cytosol | 2.3.1.157, 2.3.1.4 | WP_055835129.1 | -
UDP-N-acetylglucosamine diphosphorylase | N-Acetyl-D-glucosamine 1-phosphate + H+ + UTP -> Diphosphate + UDP-N-acetyl-D-glucosamine | cytosol | 2.7.7.23 | WP_055835129.1 | -
UDP-N-acetylglucosamine 1-carboxyvinyltransferase | Phosphoenolpyruvate + UDP-N-acetyl-D-glucosamine -> Phosphate + UDP-N-acetyl-3-O-(1-carboxyvinyl)-D-glucosamine | cytosol | 2.5.1.7 | WP_055840252.1 | -
UDP-N-acetylenolpyruvoylglucosamine reductase | H+ + Nicotinamide adenine dinucleotide phosphate - reduced + UDP-N-acetyl-3-O-(1-carboxyvinyl)-D-glucosamine -> Nicotinamide adenine dinucleotide phosphate + UDP-N-acetylmuramate | cytosol | 1.3.1.98 | WP_055837677.1 or WP_055842207.1 | -
UDP-N-acetylmuramoyl-L-alanine synthetase | L-Alanine + ATP + UDP-N-acetylmuramate -> ADP + H+ + Phosphate + UDP-N-acetylmuramoyl-L-alanine | cytosol | 6.3.2.8 | WP_055840547.1 or WP_055843146.1 | -
UDP-N-acetylmuramoyl-L-alanyl-D-glutamate synthetase | ATP + D-Glutamate + UDP-N-acetylmuramoyl-L-alanine -> ADP + H+ + Phosphate + UDP-N-acetylmuramoyl-L-alanyl-D-glutamate | cytosol | 6.3.2.9 | WP_082448540.1 | -
UDP-N-acetylmuramoyl-L-alanyl-D-glutamyl-meso-2,6-diaminopimelate synthetase | Meso-2,6-Diaminoheptanedioate + ATP + UDP-N-acetylmuramoyl-L-alanyl-D-glutamate -> ADP + H+ + Phosphate + UDP-N-acetylmuramoyl-L-alanyl-D-gamma-glutamyl-meso-2,6-diaminopimelate | cytosol | 6.3.2.13 | WP_156362783.1 | -
UTP-glucose-1-phosphate uridylyltransferase (irreversible) | D-Glucose 1-phosphate + H+ + UTP -> Diphosphate + UDPglucose | cytosol | 2.7.7.64, 2.7.7.9 | WP_055833508.1 | -
Glutamine-fructose-6-phosphate transaminase | D-Fructose 6-phosphate + L-Glutamine -> D-Glucosamine 6-phosphate + L-Glutamate | cytosol | 2.6.1.16 | WP_055835122.1 | -
Phosphoglucosamine mutase | D-Glucosamine 1-phosphate <-> D-Glucosamine 6-phosphate | cytosol | 5.4.2.10 | WP_055838039.1 or WP_055842801.1 | -
Glutamate racemase | D-Glutamate <-> L-Glutamate | cytosol | 5.1.1.3 | WP_055834272.1 or WP_055841975.1 | -
Myo-inositol 1-phosphatase | H2O + 1D-myo-Inositol 1-phosphate -> Myo-Inositol + Phosphate | cytosol | 3.1.3.25 | WP_055842928.1 | -
Undecaprenyl-diphosphatase | H2O + Undecaprenyl diphosphate -> H+ + Phosphate + Undecaprenyl phosphate | cytosol | - | WP_055838141.1 or WP_055843040.1 | -
GDP-mannose phyrophosphatase | GDP-D-mannose + H2O -> GMP + 2 H+ + D-Mannose 1-phosphate | cytosol | 3.6.1.-, 3.6.1.21 | - | -
Mannose-1-phosphate guanylyltransferase (GDP) | GDP + H+ + D-Mannose 1-phosphate -> GDP-D-mannose + Phosphate | cytosol | 2.7.7.22 | WP_055835833.1 | -

Subsystem: Cell Envelope Biosynthesis